One subsystem of Kluyvera_ascorbata_ATCC_33433 (opencobra/cobratoolbox), a genome-scale metabolic model of Kluyvera ascorbata ATCC 33433: 30 reactions and 23 genes.

reaction | equation | compartment | EC | gene rule | PMID
3-deoxy-D-manno-octulosonic-acid 8-phosphate synthease, reversible | H2O + D-Arabinose 5-phosphate + Phosphoenolpyruvate <=> phosphate + 3-Deoxy-D-manno-octulosonate 8-phosphate | cytosol | - | g.241367.CDS.674 | -
3-deoxy-manno-octulosonate-8-phosphatase | H2O + 3-Deoxy-D-manno-octulosonate 8-phosphate => phosphate + 3-Deoxy-D-manno-2-octulosonate | cytosol | 3.1.3.45 | g.241367.CDS.217 | -
3-deoxy-manno-octulosonate cytidylyltransferase | CTP + 3-Deoxy-D-manno-2-octulosonate => Diphosphate + CMP-3-deoxy-D-manno-octulosonate | cytosol | 2.7.7.38 | g.241367.CDS.1843 or g.241367.CDS.833 | -
3-deoxy-D-manno-octulosonic acid transferase | CMP-3-deoxy-D-manno-octulosonate + KDO-lipid IV(A) <=> H+ + CMP + KDO(2)-lipid IV(A) | cytosol | - | g.241367.CDS.2648 | -
Endotoxin Synthesis (lauroyl transferase) | Dodecanoyl-ACP (n-C12:0ACP) + KDO(2)-lipid IV(A) => acyl carrier protein + KDO(2)-lipid IV(A) with laurate | cytosol | 2.3.1.241 | g.241367.CDS.4120 or g.241367.CDS.659 | -
Endotoxin Synthesis (myristoyl transferase) | Myristoyl-ACP (n-C14:0ACP) + KDO(2)-lipid IV(A) with laurate => acyl carrier protein + KDO(2)-lipid (A) | cytosol | 2.3.1.243 | g.241367.CDS.737 | -
heptosyltransferase I (LPS core synthesis) | ADP-L-glycero-D-manno-heptose + KDO(2)-lipid (A) => H+ + ADP + heptosyl-kdo2-lipidA | cytosol | 2.4 | g.241367.CDS.2884 | -
heptosyltransferase II (LPS core synthesis) | ADP-L-glycero-D-manno-heptose + heptosyl-kdo2-lipidA => H+ + ADP + heptosyl-heptosyl-kdo2-lipidA | cytosol | 2 | g.241367.CDS.2228 or g.241367.CDS.2776 or g.241367.CDS.2375 | -
LPS heptose kinase I (LPS core synthesis) | ATP + heptosyl-heptosyl-kdo2-lipidA => H+ + ADP + phospho-heptosyl-heptosyl-kdo2-lipidA | cytosol | - | g.241367.CDS.2026 | -
heptosyltransferase III (LPS core synthesis) | ADP-L-glycero-D-manno-heptose + phospho-heptosyl-heptosyl-kdo2-lipidA => H+ + ADP + heptosyl-phospho-heptosyl-heptosyl-kdo2-lipidA | cytosol | - | g.241367.CDS.2793 | -
LPS heptose kinase II (LPS core synthesis) | ATP + heptosyl-phospho-heptosyl-heptosyl-kdo2-lipidA => H+ + ADP + phospho-heptosyl-phospho-heptosyl-heptosyl-kdo2-lipidA | cytosol | - | g.241367.CDS.2774 | -
3-deoxy-D-manno-octulosonic acid transferase III (LPS core biosynthesis) | CMP-3-deoxy-D-manno-octulosonate + phospho-heptosyl-phospho-heptosyl-heptosyl-kdo2-lipidA => H+ + CMP + kdo-phospho-heptosyl-phospho-heptosyl-heptosyl-kdo2-lipidA | cytosol | - | unknown gene | -
rhamnosyltransferase I (LPS core biosynthesis) | kdo-phospho-heptosyl-phospho-heptosyl-heptosyl-kdo2-lipidA + dTDP-L-rhamnose => H+ + dTDP + inner core oligosaccharide lipid A (E coli) | cytosol | - | unknown gene | -
glucosyltransferase I (LPS core synthesis) | UDPglucose + inner core oligosaccharide lipid A (E coli) => H+ + UDP + glucosyl-inner core oligosaccharide lipid A | cytosol | - | g.241367.CDS.2422 | -
galactosyltransferase I (LPS core synthesis) | glucosyl-inner core oligosaccharide lipid A + UDPglucose => H+ + UDP + galactosyl-glucosyl-inner core oligosaccharide lipid A | cytosol | - | unknown gene | -
glucosyltransferase II (LPS core synthesis) | UDPglucose + galactosyl-glucosyl-inner core oligosaccharide lipid A => H+ + UDP + glucosyl-galactosyl-glucosyl-inner core oligosaccharide lipid A | cytosol | - | unknown gene | -
glucosyltransferase III (LPS core synthesis) | UDPglucose + glucosyl-galactosyl-glucosyl-inner core oligosaccharide lipid A => H+ + UDP + glucosyl-glucosyl-galactosyl-glucosyl-inner core oligosaccharide lipid A | cytosol | - | unknown gene | -
heptosyltransferase IV (LPS core synthesis) | ADP-L-glycero-D-manno-heptose + glucosyl-glucosyl-galactosyl-glucosyl-inner core oligosaccharide lipid A => H+ + ADP + core oligosaccharide lipid A | cytosol | 2.4.1.56 | unknown gene | -
3-deoxy-D-manno-octulosonic acid transferase | CMP-3-deoxy-D-manno-octulosonate + 2,3,23-Tetrakis(beta-hydroxymyristoyl)-D-glucosaminyl-1,6-beta-D-glucosamine 1,4-bisphosphate => H+ + KDO-lipid IV(A) + CMP | cytosol | 2.4.99.12 | g.241367.CDS.2648 | -
sedoheptulose 7-phosphate isomerase (reversible) | Sedoheptulose 7-phosphate <=> D-Glycero-D-manno-heptose 7-phosphate | cytosol | - | unknown gene | -
D-glycero-D-manno-heptose 7-phosphate kinase | ATP + D-Glycero-D-manno-heptose 7-phosphate => H+ + ADP + D-Glycero-D-manno-heptose 1,7-bisphosphate | cytosol | - | unknown gene | -
D-glycero-D-manno-heptose 1,7-bisphosphate phosphatase | H2O + D-Glycero-D-manno-heptose 1,7-bisphosphate => phosphate + D-Glycero-D-manno-heptose 1-phosphate | cytosol | - | g.241367.CDS.601 | -
D-glycero-D-manno-hepose 1-phosphate adenyltransferase | H+ + ATP + D-Glycero-D-manno-heptose 1-phosphate => Diphosphate + ADP-D-glycero-D-manno-heptose | cytosol | 2.7.7.70 | unknown gene | -
ADP-D-glycero-D-manno-heptose epimerase | ADP-D-glycero-D-manno-heptose => ADP-L-glycero-D-manno-heptose | cytosol | 5.1.3.20 | g.241367.CDS.2730 | -
dTDP-4-dehydrorhamnose reductase, reversible | H+ + NADPH + dTDP-4-dehydro-6-deoxy-L-mannose(2-) <=> NADP+ + dTDP-L-rhamnose | cytosol | - | unknown gene | -
UDP-3-O-acetylglucosamine deacetylase | H2O + UDP-3-O-(3-hydroxytetradecanoyl)-N-acetylglucosamine => acetate + UDP-3-O-(3-hydroxytetradecanoyl)-D-glucosamine | cytosol | 3.5.1.108 | g.241367.CDS.1428 | -
UDP-3-O-(3-hydroxymyristoyl)glucosamine acyltransferase | (R)-3-Hydroxytetradecanoyl-[acyl-carrier protein] + UDP-3-O-(3-hydroxytetradecanoyl)-D-glucosamine => H+ + acyl carrier protein + UDP-2,3-bis(3-hydroxytetradecanoyl)glucosamine | cytosol | 2.3.1.191 | g.241367.CDS.503 | -
Lipid A disaccaride synthase | 2,3-Bis(3-hydroxytetradecanoyl)-beta-D-glucosaminyl 1-phosphate + UDP-2,3-bis(3-hydroxytetradecanoyl)glucosamine => H+ + UDP + Lipid A Disaccharide | cytosol | 2.4.1.182 | g.241367.CDS.723 | -
Tetraacyldisaccharide 4kinase | ATP + Lipid A Disaccharide => H+ + ADP + 2,3,23-Tetrakis(beta-hydroxymyristoyl)-D-glucosaminyl-1,6-beta-D-glucosamine 1,4-bisphosphate | cytosol | 2.7.1.130 | g.241367.CDS.1577 | -
UDP-sugar hydrolase | H2O + UDP-2,3-bis(3-hydroxytetradecanoyl)glucosamine => 2 H+ + UMP + 2,3-Bis(3-hydroxytetradecanoyl)-beta-D-glucosaminyl 1-phosphate | cytosol | 3.6.1.54 | g.241367.CDS.193 | -

Genes: g.241367.CDS.2730, g.241367.CDS.2648, g.241367.CDS.4120, g.241367.CDS.659, g.241367.CDS.737, g.241367.CDS.2422, g.241367.CDS.601, g.241367.CDS.2026, g.241367.CDS.2774, g.241367.CDS.2884, g.241367.CDS.2228, g.241367.CDS.2776, g.241367.CDS.2375, g.241367.CDS.2793, g.241367.CDS.1843, g.241367.CDS.833, g.241367.CDS.217, g.241367.CDS.674, g.241367.CDS.723, g.241367.CDS.1577, g.241367.CDS.503, g.241367.CDS.1428, g.241367.CDS.193

Subsystem: Lipopolysaccharide biosynthesis